L-cysteine biosynthesis IX (Trichomonas vaginalis) in an organism or community that the file does not name
Subsystem of Oscillatoria-nigro-viridis (paromita98/RECONSTRUCTION-OF-GENOME-SCALE-METABOLIC-MODEL), a genome-scale metabolic model of an organism or community that the file does not name. It holds 5 reactions and 2 genes.

- O-Acetyl-L-serine + H2S → Acetate + L-Cysteine in the cytosol. O3-acetyl-L-serine:hydrogen-sulfide 2-amino-2-carboxyethyltransferase (EC 2.5.1.47), encoded by NC_019729_1_3553033_3553962 or NC_019729_1_5587316_5586384. KEGG R00897; MetaNetX MNXR97007.
- 3-Phosphoglycerate + NAD ⇌ H+ + NADH + 3-Phosphonooxypyruvate in the cytosol. 3-Phospho-D-glycerate:NAD+ 2-oxidoreductase (EC 1.1.1.95), no gene assigned. KEGG R01513; MetaNetX MNXR102527.
- 2-Oxoglutarate + phosphoserine ⇌ L-Glutamate + 3-Phosphonooxypyruvate in the cytosol. 3-Phosphoserine:2-oxoglutarate aminotransferase (EC 2.6.1.52), no gene assigned. KEGG R04173; MetaNetX MNXR103225.
- 2-Oxoglutarate + 4-(Phosphonooxy)-threonine ⇌ L-Glutamate + 2-Oxo-3-hydroxy-4-phosphobutanoate in the cytosol. O-Phospho-4-hydroxy-L-threonine:2-oxoglutarate aminotransferase (EC 2.6.1.52), no gene assigned. KEGG R05085; MetaNetX MNXR102169.
- H+ + H2S + phosphoserine → Phosphate + L-Cysteine in the cytosol. O-phospho-L-serine:hydrogen-sulfide 2-amino-2-carboxyethyltransferase (EC 2.5.1.65), no gene assigned. KEGG R07274; MetaNetX MNXR110957.

Genes: NC_019729_1_3553033_3553962, NC_019729_1_5587316_5586384